One subsystem of Lahtvee2016 - Automatically generated model for S. cerevisiae - temp33_1 (BioModels MODEL1511100022), a genome-scale metabolic model of Saccharomyces cerevisiae: 7 reactions.

reaction | equation | compartment | EC | gene rule | PMID
Glutamate 5-kinase | ATP + L-glutamate -> ADP + D-alpha-glutamyl phosphate | cytosol | 2.7.2.11 | - | -
Gamma-glutamyl phosphate reductase | NADH + D-alpha-glutamyl phosphate -> NAD(+) + L-glutamate 5-semialdehyde + phosphate | cytosol | 1.2.1.41 | - | -
Spontaneous conversion | L-glutamate 5-semialdehyde <-> (S)-1-pyrroline-5-carboxylate + H2O | cytosol | - | - | -
Pyrroline-5-carboxylate reductase | NADPH + (S)-1-pyrroline-5-carboxylate -> NADP(+) + L-proline | cytosol | 1.5.1.2 | - | -
Gamma-glutamyl phosphate reductase | NADPH + D-alpha-glutamyl phosphate -> NADP(+) + L-glutamate 5-semialdehyde + phosphate | cytosol | 1.2.1.41 | - | -
Proline oxidase, mitochondrial | NAD(+) + L-proline -> NADH + (S)-1-pyrroline-5-carboxylate | mitochondria | 1.5.99.8 | - | -
Spontaneous conversion | L-glutamate 5-semialdehyde <-> (S)-1-pyrroline-5-carboxylate + H2O | mitochondria | - | - | -

Subsystem: Proline biosynthesis